Nucleotide salvage pathway in Escherichia coli str. K-12 substr. MG1655
Subsystem of AGORA 1.03 Escherichia coli str. K-12 substr. MG1655, a genome-scale metabolic model of Escherichia coli str. K-12 substr. MG1655. It holds 4 reactions and 4 genes.

reaction | equation | compartment | EC | gene rule | PMID
Adenine Phosphoribosyltransferase | Adenine + 5-Phospho-alpha-D-ribose 1-diphosphate -> AMP + Diphosphate | cytosol | 2.4.2.7, 2.4.2.8 | 511145.12.peg.489 | -
Guanine Phosphoribosyltransferase | Guanine + 5-Phospho-alpha-D-ribose 1-diphosphate -> GMP + Diphosphate | cytosol | 2.4.2.22, 2.4.2.7, 2.4.2.8 | 511145.12.peg.128 or 511145.12.peg.240 | -
Hypoxanthine Phosphoribosyltransferase (Hypoxanthine) | Hypoxanthine + 5-Phospho-alpha-D-ribose 1-diphosphate -> IMP + Diphosphate | cytosol | 2.4.2.8 | 511145.12.peg.128 | -
uracil phosphoribosyltransferase | 5-Phospho-alpha-D-ribose 1-diphosphate + uracil -> Diphosphate + UMP | cytosol | 2.4.2.9 | 511145.12.peg.2594 | -